470565.129 (emmamglass/ProbioticsAndWomensHealth), a genome-scale metabolic model of Prevotella histicola: subsystems with one or two reactions
The model file names no subsystems; reactions are grouped by the subsystem or pathway that their identifiers have in BiGG, VMH, KEGG or MetaCyc, so a group may be only a fragment of its pathway.
Gene identifiers with a prefix, such as dye:EO087_08405, appear to be sequence matches in KEGG and can belong to other species.

Tryptophan metabolism
1. 2-Aminomuconate Aminohydrolase (rxn02743_c), EC 3.5.99.5
   o-Aminomuconate + H2O -> NH3 + 4-Oxalocrotonate  (cytosol)
   Genes: dye:EO087_08405
2. Indole Acetamide Hydrolase (rxn38702_c), EC 3.5.1.4
   Indole-3-acetamide + H2O -> Indoleacetate + NH3  (cytosol)
   Genes: lagg:B0E33_10030

superpathway of seleno-compound metabolism
1. O3-Acetyl-L-serine acetate-lyase (adding hydrogen sulfide) (rxn35480_c), EC 2.5.1.47
   Selenide + O-Acetyl-L-serine <-> Selenocysteine + Acetate  (cytosol)
   Genes: pfla:Pflav_073950 or pmz:HMPREF0659_A6111

dTDP-3-acetamido-alpha-D-fucose biosynthesis
1. Dtdp-3-Amino-3,6-Dideoxy-Alpha-D-Galactopyranose:2-Oxoglutarate Aminotransferase (rxn16665_c), EC 2.6.1.90
   dTDP-3-amino-3,6-dideoxy-alpha-D-galactopyranose + 2-Oxoglutarate <-> TDP-3-keto-6-deoxy--alphaD-galactose + L-Glutamate  (cytosol)
   Genes: ag:AAS55722
2. Dtdp-4-Dehydro-6-Deoxy-Alpha-D-Glucopyranose:Dtdp-3-Dehydro-6-Deoxy-Alpha-D-Galactopyranose Isomerase (rxn16742_c), EC 5.3.2.3
   dTDP-4-oxo-6-deoxy-D-glucose <-> TDP-3-keto-6-deoxy--alphaD-galactose  (cytosol)
   Genes: ag:AAS55720

Cyanoamino acid metabolism
1. (R)-Prunasin beta-D-glucohydrolase (rxn15343_c), EC 3.2.1.118
   H2O + (R)-Prunasin <-> Mandelonitrile + ALPHA-D-GLUCOSE  (cytosol)
   Genes: boa:Bovatus_01321 or pary:A4V02_09075
2. amygdalin beta-glucosidase (rxn15387_c), EC 3.2.1.117
   (R)-Prunasin + ALPHA-D-GLUCOSE <-> (R)-Amygdalin + H2O  (cytosol)
   Genes: boa:Bovatus_01321 or pary:A4V02_09075

Phenylpropanoid biosynthesis
1. Beta-D-Glucosyl-2-Coumarinate Glucohydrolase (rxn33569_c), EC 3.2.1.21
   beta-D-Glucosyl-2-coumarinate + H2O <-> 2-Coumarinate + beta-D-Glucose  (cytosol)
   Genes: boa:Bovatus_01321 or pary:A4V02_09075
2. S-Adenosyl-L-Methionine:Caffeoyl-Coa 3-O-Methyltransferase (rxn33703_c), EC 2.1.1.104
   5-Hydroxyferuloyl-CoA + S-Adenosyl-L-methionine <-> Sinapoyl-CoA + S-Adenosyl-homocysteine + H+  (cytosol)
   Genes: pje:CRM71_07800

Rapoport-Luebering glycolytic shunt
1. Mipp1 (rxn21401_c), EC 3.1.3.80
   DPG + H2O <-> 2-Phospho-D-glycerate + Phosphate  (cytosol)
   Genes: fpp:FPB0191_00112

Styrene degradation
1. rxn03704 (rxn03704_c), EC 1.13.11.2
   3-Vinylcatechol + O2 -> 2-Hydroxy-6-oxoocta-2,4,7-trienoate + H+  (cytosol)
   Genes: sdj:NCTC13534_00262
2. Acrylamidase (rxn38278_c), EC 3.5.1.4
   Acrylamide + H2O -> Acrylate + NH3  (cytosol)
   Genes: lagg:B0E33_10030

Xylene degradation
1. 4-Methylcatechol:oxygen 2,3-oxidoreductase(decyclizing) (rxn03607_c), EC 1.13.11.2
   4-Methylcatechol + O2 -> 2-Hydroxy-5-methyl-cis,cis-muconic semialdehyde + H+  (cytosol)
   Genes: sdj:NCTC13534_00262
2. 3-Methylcatechol:oxygen 2,3-oxidoreductase(decyclizing) (rxn02861_c), EC 1.13.11.2
   3-Methylcatechol + O2 -> 2-Hydroxy-6-oxo-hept-2,4-dienoate + H+  (cytosol)
   Genes: sdj:NCTC13534_00262

Biosynthesis of unsaturated fatty acids
1. rxn07573 (rxn07573_c), EC 1.1.1.-
   3-Oxostearoyl-CoA + NADPH + H+ <-> 3-Hydroxystearoyl-CoA + NADP  (cytosol)
   Genes: pdn:HMPREF9137_0173 or pje:CRM71_11890

molybdenum cofactor biosynthesis
1. Adenylyl-Molybdopterin:Molybdate Molybdate Transferase (Amp-Forming) (rxn16583_c), EC 2.10.1.1
   Molybdate + 5'-O-{[({[(5aR,8R,9aR)-2-amino-4-oxo-6-sulfanyl-7-sulfido-3,5,5a,8,9a,10-hexahydro-4H-pyrano[3,2-g]pteridin-8-yl]methoxy}phosphinato)oxy]phosphinato}adenosine + H+ <-> Mo-molybdopterin + H2O + AMP  (cytosol)
   Genes: aai:AARI_04680 or iva:Isova_2221

C5-Branched dibasic acid metabolism
1. Itaconate--CoA ligase (ADP-forming) (rxn30152_c), EC 6.2.1.5
   Itaconate + ATP + CoA <-> Itaconyl-CoA + ADP + Phosphate  (cytosol)
   Genes: pmz:HMPREF0659_A5761 or pje:CRM71_03860

Glycosphingolipid biosynthesis - ganglio series
1. N-Acetyl-D-galactosaminyl-(N-acetylneuraminyl)-D-galactosyl-D- glucosylceramide N-acetylhexosaminohydrolase (rxn15478_c), EC 3.2.1.52
   GM2 + H2O <-> N-Acetyl-beta-D-galactosamine + GM3  (cytosol)
   Genes: poc:NCTC13071_00186 or srq:SR187_6835 or pdn:HMPREF9137_2292 or fbe:FF125_09250 or gdj:Gdia_1396 or stv:V470_10735

Chloroalkane and chloroalkene degradation
1. Reduced Ferredoxin:Acetylene Oxidoreductase (Atp-Hydrolysing) (rxn06926_c), EC 1.18.6.1
   Ethyne + H2O + ATP + H+ + Reducedferredoxin <-> Ethylene + ADP + Phosphate + Oxidizedferredoxin  (cytosol)
   Genes: cki:Calkr_1798 or rus:RBI_I00179

superpathway of (Kdo)2-lipid A biosynthesis
1. D-Arabinose-5-Phosphate Aldose-Ketose-Isomerase (rxn32044_c), EC 5.3.1.13
   D-Ribulose5-phosphate <-> D-Arabinose5-phosphate  (cytosol)
   Genes: pfus:ADJ77_03140

Kdo transfer to lipid IVA III (Chlamydia)
1. Cmp-3-Deoxy-D-Manno-Oct-2-Ulosonate:(Kdo)2-Lipid Iva 3-Deoxy-D-Manno-Oct-2-Ulosonate Transferase [(2->8) Glycosidic Bond-Forming] (rxn16607_c), EC 2.4.99.14
   CMP-KDO + kdo2-lipid iva <-> Kdo3-lipid IVA + CMP + H+  (cytosol)
   Genes: pfus:ADJ77_04995

Taurine and hypotaurine metabolism
1. Acetate Kinase (Ec:2.7.2.1) (rxn34299_c), EC 2.7.2.15
   ATP + Acetate <-> Acetylphosphate + ADP  (cytosol)
   Genes: pje:CRM71_07175
2. Acetyl-Coa:Phosphate Acetyltransferase (rxn34298_c), EC 2.3.1.8
   Phosphate + Acetyl-CoA <-> CoA + Acetylphosphate  (cytosol)
   Genes: pfus:ADJ77_00245

Lipoic acid metabolism
1. octanoyl-[acp]:protein N6-octanoyltransferase (rxn07580_c), EC 2.3.1.181
   Apoprotein + Octanoyl-ACP <-> Protein N6-(octanoyl)lysine + H+ + ACP  (cytosol)
   Genes: pcre:NCTC12858_00622

Fluorobenzoate degradation
1. 5-fluoromuconolactone lactonohydrolase (rxn07908_c), EC 3.1.1.45
   5-Fluoromuconolactone + H2O <-> F- + 2 H+ + Maleylacetate  (cytosol)
   Genes: thc:TCCBUS3UF1_17280 or bra:BRADO0895
2. 4-fluoromuconolactone lactonohydrolase (rxn07909_c), EC 3.1.1.45
   4-Fluoromuconolactone + H2O <-> 2 H+ + F- + Maleylacetate  (cytosol)
   Genes: thc:TCCBUS3UF1_17280 or bra:BRADO0895

Butanoate metabolism
1. Atp:Butanoate 1-Phosphotransferase (rxn01236_c), EC 2.7.2.7
   Butyrate + ATP <-> Butanoylphosphate + ADP  (cytosol)
   Genes: pdn:HMPREF9137_1092
2. Butanoyl-Coa:Phosphate Butanoyltransferase (rxn00871_c), EC 2.3.1.19
   Phosphate + Butyryl-CoA <-> Butanoylphosphate + CoA  (cytosol)
   Genes: pmz:HMPREF0659_A5763

enterobacterial common antigen biosynthesis
1. Udp-N-Acetyl-D-Glucosamine:Undecaprenyl-Phosphate N-Acetyl-D-Glucosamine Phosphotransferase (rxn08040_c), EC 2.7.8.33
   UDP-N-acetylglucosamine + Undecaprenylphosphate <-> Undecaprenyl diphospho N-acetyl-glucosamine + UMP  (cytosol)
   Genes: pmz:HMPREF0659_A6458 or ffa:FFWV33_16615 or gur:Gura_3046 or gme:Gmet_2161

beta-alanine biosynthesis II
1. Propionate--Coa Ligase (rxn28089_c), EC 6.2.1.1, 6.2.1.17
   ATP + CoA + Propionate -> Propionyl-CoA + PPi + AMP + H+  (cytosol)
   Genes: rch:RUM_09930 or pfus:ADJ77_00315

pyruvate fermentation to acetate and lactate I
1. Pyruvate Dehydrogenase (rxn30418_c), EC 1.2.1.-, 1.2.1.M10, 1.2.4.1
   NAD + CoA + Pyruvate <-> NADH + CO2 + Acetyl-CoA  (cytosol)
   Genes: pdn:HMPREF9137_2189

superpathway of cytosolic glycolysis (plants), pyruvate dehydrogenase and TCA cycle
1. 2-Oxoglutarate dehydrogenase complex (rxn17745_c), EC 1.2.1.M9, 1.2.4.2, 1.8.1.4
   NAD + CoA + 2-Oxoglutarate <-> NADH + CO2 + Succinyl-CoA  (cytosol)
   Genes: pdn:HMPREF9137_2189

lactose degradation II
1. 3-Ketolactose Hydrolase (rxn38162_c), EC 3.2.1.23
   3-Ketolactose + H2O <-> 3-Keto-beta-D-galactose + beta-D-Glucose  (cytosol)
   Genes: lpy:FIV34_05665 or pmz:HMPREF0659_A6062 or alus:STSP2_02529 or bsa:Bacsa_0882 or lrs:PX52LOC_03356

Butirosin and neomycin biosynthesis
1. FMNH2:NAD+ oxidoreductase (rxn03974_c), EC 1.5.1.-, 1.5.1.29, 1.5.1.39
   FMNH2 + NAD <-> NADH + FMN + H+  (cytosol)
   Genes: pru:PRU_1288 or pdn:HMPREF9137_2494 or mpi:Mpet_2012
2. FMN reductase (rxn13939_c), EC 1.5.1.-, 1.5.1.29, 1.5.1.38
   NADPH + FMN + H+ <-> NADP + FMNH2  (cytosol)
   Genes: pru:PRU_1288 or pdn:HMPREF9137_2494 or mpi:Mpet_2012

N-Glycan biosynthesis
1. GDPmannose:dolichyl-phosphate O-beta-D-mannosyltransferase (rxn05918_c), EC 2.4.1.83
   Dolichyl phosphate + H+ + GDP-mannose <-> Dolichyl phosphate D-mannose + GDP  (cytosol)
   Genes: pdn:HMPREF9137_1551 or ncb:C0V82_04890 or bvo:Pan97_49090

Pentose and glucuronate interconversions
1. CTP:D-ribitol-5-phosphate cytidylyltransferase (rxn02089_c), EC 2.7.7.40
   Ribitol 5-phosphate + CTP <-> CDP-ribitol + PPi  (cytosol)
   Genes: pfus:ADJ77_05220
2. L-ribulose-5-phosphate 4-epimerase (rxn04082_c), EC 5.1.3.4
   L-ribulose-5-phosphate <-> D-Xylulose5-phosphate  (cytosol)
   Genes: myr:MYRA21_3191

Clavulanic acid biosynthesis
1. clavulanate:NADP+ oxidoreductase (rxn14321_c)
   Clavulanate-9-aldehyde + NADPH + H+ <-> Clavulanate + NADP  (cytosol)
   Genes: sclf:BB341_07840

Phosphonate and phosphinate metabolism
1. Phosphonoacetate phosphonohydrolase (rxn00228_c), EC 3.11.1.2
   Fosfonet + H2O -> Phosphate + Acetate + H+  (cytosol)
   Genes: smaz:LH19_15825

cyanate degradation
1. Carbonic acid hydro-lyase (rxn37640_c), EC 4.2.1.1
   H+ + H2CO3 <-> H2O + CO2  (cytosol)
   Genes: pfus:ADJ77_08595

Arachidonic acid metabolism
1. Glutathione: 15-HPETE oxidoreductase (rxn04841_c), EC 1.11.1.9
   15(S)-HPETE + 2 GSH -> Oxidized glutathione + 15(S)-HETE + H2O  (cytosol)
   Genes: pmz:HMPREF0659_A5081 or pmz:HMPREF0659_A5940 or pdn:HMPREF9137_0089
2. Glutathione: 5-HPETE oxidoreductase (rxn04840_c), EC 1.11.1.9
   5(S)-HPETE + 2 GSH -> 5-HETE + H2O + Oxidized glutathione  (cytosol)
   Genes: pmz:HMPREF0659_A5081 or pmz:HMPREF0659_A5940 or pdn:HMPREF9137_0089

Tyrosine metabolism
1. 3-Fumarylpyruvate Fumarylhydrolase (rxn00801_c), EC 3.7.1.-, 3.7.1.20, 3.7.1.5
   3-Fumarylpyruvate + H2O -> Pyruvate + H+ + Fumarate  (cytosol)
   Genes: bfb:VU15_18020

Carbon fixation in photosynthetic organisms
1. Transketolase, Putative (rxn31366_c), EC 2.2.1.1
   D-fructose-6-phosphate + Glyceraldehyde3-phosphate <-> D-Xylulose5-phosphate + D-Erythrose4-phosphate  (cytosol)
   Genes: pje:CRM71_12820
2. Sedoheptulose 1,7-Bisphosphate D-Glyceraldehyde-3-Phosphate-Lyase (rxn31868_c), EC 4.1.2.-, 4.1.2.13
   D-Erythrose4-phosphate + Glycerone-phosphate <-> Sedoheptulose 1,7-bisphosphate  (cytosol)
   Genes: pje:CRM71_02050 or peo:AS203_00030

Aminobenzoate degradation
1. Acylamide aminohydrolase (rxn03869_c), EC 3.5.1.4
   Benzamide + H2O -> Benzoate + NH3  (cytosol)
   Genes: lagg:B0E33_10030

Biosynthesis of ansamycins
1. 1-deoxy-1-imino-D-erythrose 4-phosphate synthase (rxn38499_c), EC 2.2.1.1
   Aminofructose 6-phosphate + ribose-5-phosphate <-> Iminoerythrose 4-phosphate + Sedoheptulose7-phosphate  (cytosol)
   Genes: pje:CRM71_12820

Biosynthesis of vancomycin group antibiotics
1. rxn04482 (rxn04482_c)
   (S)-4-Hydroxymandelate + FMN <-> 4-Hydroxybenzoylformate + FMNH2  (cytosol)
   Genes: pfus:ADJ77_07250

Ascorbate and aldarate metabolism
1. L-Gulono-1,4-lactone lactonohydrolase (rxn32924_c), EC 3.1.1.17, 3.1.1.25
   L-Gulonolactone + H2O <-> Gulonate + H+  (cytosol)
   Genes: add:HUW48_06260

Caprolactam degradation
1. epsilon-Caprolactone lactonohydrolase (rxn02663_c), EC 3.1.1.-, 3.1.1.17
   2-Oxepanone + H2O -> 6-Hydroxyhexanoate + H+  (cytosol)
   Genes: add:HUW48_06260

L-lysine biosynthesis I
1. L-Aspartate-4-Semialdehyde Hydro-Lyase (Adding Pyruvate And Cyclizing) (rxn01644_c), EC 4.2.1.52
   Pyruvate + L-Aspartate4-semialdehyde -> Dihydrodipicolinate + 2 H2O + H+  (cytosol)

iron reduction and absorption
1. RXN-9458.ce (rxn25583_c)
   2 Fe2+ [extracellular] <-> 2 Fe2+ [cytosol]

L-methionine biosynthesis IV (archaea)
1. rxn41427_c, EC 2.8.1.m
   3 H+ + H2S + L-Aspartate4-semialdehyde + 2 Reduced-ferredoxins <-> H2O + Homocysteine + 2 Oxidized-ferredoxins  (cytosol)

nitrite-dependent anaerobic methane oxidation
1. R09996 (rxn16842_c)
   2 NO <-> O2 + N2  (cytosol)

superpathway of phospholipid biosynthesis I (bacteria)
1. Acyl-Coa:Sn-Glycerol-3-Phosphate 1-O-Acyltransferase (rxn10204_c), EC 2.3.1.15
   Glycerol-3-phosphate + strcoa <-> CoA + 1-octadecanoyl-sn-glycerol 3-phosphate  (cytosol)

nitrogen fixation II (flavodoxin)
1. Reduced Flavodoxin:Dinitrogen Oxidoreductase (Atp-Hydrolysing) (rxn20288_c), EC 1.19.6.1
   H2O + ATP + 7 H+ + N2 + 6 Reduced-flavodoxins <-> ADP + Phosphate + 2 NH3 + 6 Oxidized-flavodoxins  (cytosol)

assimilatory sulfate reduction II
1. SULFITE-REDUCTASE-FERREDOXIN-RXN (rxn27266_c), EC 1.8.7.1
   3 H2O + H2S + 6 Oxidized-ferredoxins <-> 6 H+ + Sulfite + 6 Reduced-ferredoxins  (cytosol)